Path2Models BMID000000140438: Citrate cycle (TCA cycle)
Organism: Paenibacillus polymyxa (strain SC2)
26 reactions and 39 genes.
The model assigns no subsystems; reactions are grouped by the KEGG pathway of their KEGG reaction, so a group may be only a fragment of its pathway. Arrows are two-way because the pipeline did not curate directions.

reaction | equation | compartment | EC | gene rule | PMID
MNXR5404_i: oxalosuccinate carboxy-lyase (2-oxoglutarate-forming) | H(+) + oxalatosuccinate(3-) ⇌ CO(2) + 2-oxoglutarate | intracellular | 1.1.1.41, 1.1.1.42, 4.1.1.- | PPSC2_c1756 or MetaCyc_GBY1_1839_MONOMER | -
MNXR59171_i: R00621 | 2 H(+) + 2-oxoglutarate + Thiamine diphosphate ⇌ CO(2) + 3-Carboxy-1-hydroxypropyl-ThPP | intracellular | 1.2.4.2 | PPSC2_c1449 or PPSC2_c0668 or PPSC2_c1450 or PPSC2_c2886 or PPSC2_c3200 | -
MNXR59473_i: R03316 | [Dihydrolipoyllysine-residue succinyltransferase] S-succinyldihydrolipoyllysine + Thiamine diphosphate ⇌ 3-Carboxy-1-hydroxypropyl-ThPP + Enzyme N6-(lipoyl)lysine | intracellular | 1.2.4.2 | PPSC2_c1449 or PPSC2_c0668 or PPSC2_c1450 or PPSC2_c2886 or PPSC2_c3200 | -
MNXR59470_i: R03270 | H(+) + [Dihydrolipoyllysine-residue acetyltransferase] S-acetyldihydrolipoyllysine + Thiamine diphosphate ⇌ 2-Hydroxyethyl-ThPP + Enzyme N6-(lipoyl)lysine | intracellular | 1.2.4.1 | PPSC2_c2888 or PPSC2_c2889 or PPSC2_c0668 or PPSC2_c2886 or PPSC2_c2887 or PPSC2_c3200 or PPSC2_c3173 or PPSC2_c3174 | -
MNXR59103_i: pyruvate:thiamin diphosphate acetaldehydetransferase (decarboxylating) | H(+) + H(+) + pyruvate + Thiamine diphosphate ⇌ CO(2) + 2-Hydroxyethyl-ThPP | intracellular | 1.2.4.1, 2.2.1.6, 4.1.1.1 | PPSC2_c2888 or PPSC2_c2889 or PPSC2_c0083 or PPSC2_c1472 or PPSC2_c1473 or PPSC2_c2282 or PPSC2_c0668 or PPSC2_c2886 or PPSC2_c2887 or PPSC2_c3200 or PPSC2_c3173 or PPSC2_c3174 or MetaCyc_GBY1_2373_MONOMER or MetaCyc_GBY1_2981_MONOMER or MetaCyc_GBY1_2982_MONOMER | -
MNXR56605_i: pyruvate:ferredoxin 2-oxidoreductase (CoA-acetylating) | H(+) + CO(2) + reduced ferredoxin + acetyl-CoA(4-) ⇌ CoA + oxidized ferredoxin + pyruvate | intracellular | 1.2.7.-, 1.2.7.1 | PPSC2_c3173 or PPSC2_c3174 or PPSC2_c0668 or PPSC2_c2886 or PPSC2_c2887 or PPSC2_c2888 or PPSC2_c2889 or PPSC2_c3200 or PPSC2_c3255 | -
MNXR3972_i: 2-oxoglutarate:ferredoxin oxidoreductase (decarboxylating) | 2 H(+) + CO(2) + 2 reduced ferredoxin + succinyl-CoA(5-) ⇌ CoA + 2 oxidized ferredoxin + 2-oxoglutarate | intracellular | 1.2.7.3 | PPSC2_c0668 or PPSC2_c1449 or PPSC2_c1450 or PPSC2_c2886 or PPSC2_c3200 | -
MNXR31728_i: Isocitrate:NAD+ oxidoreductase (decarboxylating) | NAD(+) + isocitrate(3-) ⇌ NADH(2-) + CO(2) + 2-oxoglutarate | intracellular | 1.1.1.286, 1.1.1.41 | PPSC2_c1756 | -
MNXR4383_i: ATP:oxaloacetate carboxy-lyase (transphosphorylating;phosphoenolpyruvate-forming) | CO(2) + ADP + phosphoenolpyruvate ⇌ ATP + oxaloacetate | intracellular | 4.1.1.49 | PPSC2_c4731 or MetaCyc_GBY1_4861_MONOMER | -
MNXR1298_i: acetyl-CoA:oxaloacetate C-acetyltransferase (thioester-hydrolysing) | H2O + acetyl-CoA(4-) + oxaloacetate ⇌ H(+) + CoA + citrate | intracellular | 2.3.3.1, 2.3.3.3, 4.1.3.7 | PPSC2_c1755 or MetaCyc_GBY1_1838_MONOMER | -
MNXR443_i: citrate hydro-lyase (cis-aconitate-forming) | H2O + cis-aconitate(3-) ⇌ citrate | intracellular | 4.2.1.3, 4.2.1.4 | PPSC2_c0805 or MetaCyc_GBY1_877_MONOMER | -
MNXR389_i: acetyl-CoA:oxaloacetate C-acetyltransferase [(pro-S)-carboxymethyl-forming, ADP-phosphorylating] | CoA + citrate + ATP ⇌ acetyl-CoA(4-) + oxaloacetate + ADP + phosphate | intracellular | 2.3.3.8, 4.1.3.6 | PPSC2_c1755 | -
MNXR15075_i: acetyl-CoA:enzyme N6-(dihydrolipoyl)lysine S-acetyltransferase | dihydrolipoylprotein + acetyl-CoA(4-) ⇌ CoA + [Dihydrolipoyllysine-residue acetyltransferase] S-acetyldihydrolipoyllysine | intracellular | 2.3.1.12 | PPSC2_c2887 or PPSC2_c0668 or PPSC2_c2886 or PPSC2_c2888 or PPSC2_c2889 or PPSC2_c3200 or PPSC2_c3173 or PPSC2_c3174 | -
MNXR3464_i: (S)-malate:NAD+ oxidoreductase | H(+) + NADH(2-) + oxaloacetate ⇌ NAD(+) + (S)-malate | intracellular | 1.1.1.299, 1.1.1.37, 1.1.1.38 | PPSC2_c1757 or MetaCyc_GBY1_1840_MONOMER | -
MNXR2338_i: (S)-malate hydro-lyase (fumarate-forming) | H2O + fumarate(2-) ⇌ (S)-malate | intracellular | 4.2.1.2 | PPSC2_c2801 or MetaCyc_GBY1_2894_MONOMER | -
MNXR60456_i: enzyme N6-(dihydrolipoyl)lysine:NAD+ oxidoreductase | H(+) + NADH(2-) + Enzyme N6-(lipoyl)lysine ⇌ dihydrolipoylprotein + NAD(+) | intracellular | 1.8.1.4 | PPSC2_c0668 or PPSC2_c2886 or PPSC2_c3200 or PPSC2_c1449 or PPSC2_c1450 or PPSC2_c3197 or PPSC2_c3198 or PPSC2_c3199 or PPSC2_c2887 or PPSC2_c2888 or PPSC2_c2889 or PPSC2_c3173 or PPSC2_c3174 | -
MNXR15076_i: succinyl-CoA:enzyme N6-(dihydrolipoyl)lysine S-succinyltransferase | dihydrolipoylprotein + succinyl-CoA(5-) ⇌ CoA + [Dihydrolipoyllysine-residue succinyltransferase] S-succinyldihydrolipoyllysine | intracellular | 2.3.1.61 | PPSC2_c1450 or PPSC2_c0668 or PPSC2_c1449 or PPSC2_c2886 or PPSC2_c3200 | -
MNXR55831_i: GTP:oxaloacetate carboxy-lyase (adding GTP;phosphoenolpyruvate-forming) | H(+) + oxaloacetate + GTP ⇌ CO(2) + GDP(2-) + phosphoenolpyruvate | intracellular | 4.1.1.32 | PPSC2_c4731 or MetaCyc_GBY1_4861_MONOMER | -
MNXR57656_i: ITP:oxaloacetate carboxy-lyase (adding ITP; phosphoenolpyruvate-forming) | H(+) + CO(2) + phosphoenolpyruvate + IDP ⇌ ITP(3-) + oxaloacetate | intracellular | 4.1.1.32, 4.1.1.49 | PPSC2_c4731 | -
MNXR59181_i: Succinate:CoA ligase (IDP-forming) | H(+) + phosphate + IDP + succinyl-CoA(5-) ⇌ CoA + succinate(2-) + ITP(3-) | intracellular | 6.2.1.4 | PPSC2_c2078 or PPSC2_c2079 | -
MNXR4958_i: Succinate:CoA ligase (ADP-forming) | ADP + phosphate + succinyl-CoA(5-) ⇌ CoA + succinate(2-) + ATP | intracellular | 6.2.1.4, 6.2.1.5 | PPSC2_c2078 or PPSC2_c2079 | -
MNXR55927_i: Succinate:CoA ligase (GDP-forming) | H(+) + CoA + succinate(2-) + GTP ⇌ GDP(2-) + phosphate + succinyl-CoA(5-) | intracellular | 6.2.1.4 | PPSC2_c2078 or PPSC2_c2079 | -
MNXR35686_i: Succinate:ubiquinone oxidoreductase | succinate(2-) + Ubiquinone ⇌ Ubiquinol + fumarate(2-) | intracellular | 1.3.5.1 | PPSC2_c4348 or PPSC2_c4349 or PPSC2_c4350 | -
MNXR4112_i: Pyruvate:carbon-dioxide ligase (ADP-forming) | pyruvate + ATP + bicarbonate ⇌ H(+) + oxaloacetate + ADP + phosphate | intracellular | 6.4.1.1 | MetaCyc_GBY1_3321_MONOMER | -
MNXR35657_i: Isocitrate:NADP+ oxidoreductase | H(+) + oxalatosuccinate(3-) + NADPH ⇌ NADP(+) + isocitrate(3-) | intracellular | 1.1.1.42 | PPSC2_c1756 | -
MNXR30609_i: isocitrate hydro-lyase (cis-aconitate-forming) | H2O + cis-aconitate(3-) ⇌ isocitrate(3-) | intracellular | 4.2.1.3 | PPSC2_c0805 | -

Genes: PPSC2_c2888, PPSC2_c2889, PPSC2_c0083, PPSC2_c1472, PPSC2_c1473, PPSC2_c2282, PPSC2_c0668, PPSC2_c2886, PPSC2_c2887, PPSC2_c3200, PPSC2_c3173, PPSC2_c3174, MetaCyc_GBY1_2373_MONOMER, MetaCyc_GBY1_2981_MONOMER, MetaCyc_GBY1_2982_MONOMER, PPSC2_c1449, PPSC2_c1450, PPSC2_c3197, PPSC2_c3198, PPSC2_c3199, PPSC2_c3255, PPSC2_c2078, PPSC2_c2079, PPSC2_c1756, MetaCyc_GBY1_1839_MONOMER, PPSC2_c2801, MetaCyc_GBY1_2894_MONOMER, PPSC2_c0805, MetaCyc_GBY1_877_MONOMER, PPSC2_c1755, MetaCyc_GBY1_1838_MONOMER, PPSC2_c1757, MetaCyc_GBY1_1840_MONOMER, PPSC2_c4731, MetaCyc_GBY1_4861_MONOMER, PPSC2_c4348, PPSC2_c4349, PPSC2_c4350, MetaCyc_GBY1_3321_MONOMER